One subsystem of 722438.5 (emmamglass/PATHGENN), a genome-scale metabolic model of Mycoplasmoides pneumoniae FH: 5 reactions and 3 genes.
The model file names no subsystems; reactions are grouped by the subsystem or pathway that their identifiers have in BiGG, VMH, KEGG or MetaCyc, so a group may be only a fragment of its pathway.
Identifiers like uue:UUR10_0021 are KEGG genes, often of other species, which seem to stand in for this genome's matching genes.

1. Diacylglycerol Acylhydrolase, EC 3.1.1.3, 3.1.1.79
   1,2-Diacyl-sn-glycerol + H2O ⇌ Carboxylic acid + Glyceride + H+  (cytosol)
   Genes: uue:UUR10_0021

2. Triacylglycerol acylhydrolase, EC 3.1.1.3
   Triglyceride + H2O ⇌ 1,2-Diacyl-sn-glycerol + Fatty acid + H+  (cytosol)
   Genes: uue:UUR10_0021

3. UDPglucose:1,2-diacylglycerol 3-D-glucosyltransferase, EC 2.4.1.157, 2.4.1.336
   UDP-glucose + 1,2-Diacyl-sn-glycerol ⇌ Glcbeta1->3acyl2Gro + UDP  (cytosol)
   Genes: mpn:MPN483

4. Diglucosyl diacylglycerol synthase, EC 2.4.1.-, 2.4.1.315
   Glcbeta1->3acyl2Gro + UDP-glucose ⇌ Diglucosyl-diacylglycerol + UDP  (cytosol)
   Genes: mpn:MPN483

5. ATP:glycerol 3-phosphotransferase, EC 2.7.1.30
   Glycerol + ATP ⇌ ADP + H+ + Glycerol-3-phosphate  (cytosol)
   Genes: mpm:MPNA0500

Genes: uue:UUR10_0021, mpn:MPN483, mpm:MPNA0500

Subsystem: Glycerolipid metabolism